Pyruvate metabolism - Clostridium sp. SY8519
KEGG pathway cls00620
Organism: Clostridium sp. SY8519 (Prokaryotes > Bacteria > Clostridia > Clostridium)
Projected from a reference pathway through KEGG orthologs, so not all of it need apply to this organism.
Class: Metabolism > Carbohydrate metabolism

[Phosphate acetyltransferase-acetate kinase pathway, acetyl-CoA => acetate (module M00579, complete in this genome)]
1. Acetyl-CoA <=> Acetyl phosphate. Acetyl-CoA + Orthophosphate <=> CoA + Acetyl phosphate (R00230, EC 2.3.1.8). Catalysed by phosphate acetyltransferase: CXIVA_00840, Pta (CXIVA_11160).
2. Acetyl phosphate <=> Acetate. ATP + Acetate <=> ADP + Acetyl phosphate (R00315, EC 2.7.2.1). Catalysed by acetate kinase: ackA (CXIVA_20630).

[Further reactions]
- Pyruvate <=> Acetyl-CoA. 2 Reduced ferredoxin + Acetyl-CoA + CO2 + 2 H+ <=> 2 Oxidized ferredoxin + Pyruvate + CoA (R01196, EC 1.2.7.1, 1.2.7.11). Catalysed by pyruvate ferredoxin oxidoreductase alpha subunit: PorA (CXIVA_20460); pyruvate ferredoxin oxidoreductase beta subunit: PorB (CXIVA_20470); pyruvate ferredoxin oxidoreductase delta subunit: CXIVA_20450; pyruvate ferredoxin oxidoreductase gamma subunit: PorG (CXIVA_20440); 2-oxoglutarate/2-oxoacid ferredoxin oxidoreductase subunit alpha: PorA (CXIVA_11230); 2-oxoglutarate/2-oxoacid ferredoxin oxidoreductase subunit beta: CXIVA_11240, CXIVA_16260; pyruvate-ferredoxin/flavodoxin oxidoreductase: CXIVA_21000.
- Pyruvate <=> Acetyl-CoA. Pyruvate + CoA + Oxidized flavodoxin <=> Acetyl-CoA + CO2 + Reduced flavodoxin (R10866, EC 1.2.8.1). Catalysed by pyruvate-ferredoxin/flavodoxin oxidoreductase: CXIVA_21000.
- Pyruvate <=> Phosphoenolpyruvate. ATP + Pyruvate + Orthophosphate <=> AMP + Phosphoenolpyruvate + Diphosphate (R00206, EC 2.7.9.1). Catalysed by pyruvate, orthophosphate dikinase: CXIVA_15690.
- Phosphoenolpyruvate => Pyruvate. ATP + Pyruvate <=> ADP + Phosphoenolpyruvate (R00200, EC 2.7.1.40). Catalysed by pyruvate kinase: CXIVA_13380.
- Acetyl-CoA + Formate <=> Pyruvate. Acetyl-CoA + Formate <=> CoA + Pyruvate (R00212, EC 2.3.1.54). Catalysed by formate C-acetyltransferase: CXIVA_04690.
- Acetyl-CoA => Acetoacetyl-CoA. 2 Acetyl-CoA <=> CoA + Acetoacetyl-CoA (R00238, EC 2.3.1.9). Catalysed by acetyl-CoA C-acetyltransferase: PaaJ (CXIVA_00940), CXIVA_10600, CXIVA_14350, PaaJ (CXIVA_14550), CXIVA_16790.
- (S)-Malate <=> Pyruvate. (S)-Malate + NAD+ <=> Pyruvate + CO2 + NADH + H+ (R00214, EC 1.1.1.38). Catalysed by malate dehydrogenase (oxaloacetate-decarboxylating): SfcA (CXIVA_05000), SfcA (CXIVA_14430).
- Pyruvate => Oxaloacetate. ATP + Pyruvate + HCO3- <=> ADP + Orthophosphate + Oxaloacetate (R00344, EC 6.4.1.1). Catalysed by pyruvate carboxylase: CXIVA_20610.
- Acetyl-CoA => Malonyl-CoA. ATP + Acetyl-CoA + HCO3- <=> ADP + Orthophosphate + Malonyl-CoA (R00742, EC 6.4.1.2). Catalysed by acetyl-CoA carboxylase, biotin carboxylase subunit: CXIVA_03610; acetyl-CoA carboxylase carboxyl transferase subunit alpha: CXIVA_03590; acetyl-CoA carboxylase carboxyl transferase subunit beta: CXIVA_03600; acetyl-CoA carboxylase biotin carboxyl carrier protein: AccB (CXIVA_03620).
- Acetyl-CoA <=> Acetate. Acetyl-CoA + Propanoate <=> Acetate + Propanoyl-CoA (R00928, EC 2.8.3.1). Catalysed by propionate CoA-transferase: CXIVA_13460, CXIVA_25240.
- Acetyl-CoA => alpha-Isopropylmalate. alpha-Isopropylmalate + CoA <=> Acetyl-CoA + 3-Methyl-2-oxobutanoic acid + H2O (R01213, EC 2.3.3.13). Catalysed by 2-isopropylmalate synthase: CXIVA_02160.
- (R)-Lactate => Pyruvate. (R)-Lactate + 2 NAD+ + 2 Reduced ferredoxin <=> Pyruvate + 2 NADH + 2 Oxidized ferredoxin (R13049, EC 1.1.1.436). Catalysed by lactate dehydrogenase (NAD+,ferredoxin) subunit LctD: CXIVA_02370.
- Oxaloacetate <=> Phosphoenolpyruvate. ATP + Oxaloacetate <=> ADP + Phosphoenolpyruvate + CO2 (R00341, EC 4.1.1.49). Catalysed by phosphoenolpyruvate carboxykinase (ATP): PckA (CXIVA_07330).
- Phosphoenolpyruvate => Pyruvate. Nucleoside triphosphate + Pyruvate <=> NDP + Phosphoenolpyruvate (R02320, EC 2.7.1.40). Catalysed by pyruvate kinase: CXIVA_13380.
- (S)-Malate <=> Fumarate. (S)-Malate <=> Fumarate + H2O (R01082, EC 4.2.1.2). Catalysed by fumarate hydratase subunit alpha: CXIVA_09540, CXIVA_14380; fumarate hydratase subunit beta: CXIVA_09530, CXIVA_14390.
- (S)-Lactate <=> Pyruvate. (S)-Lactate + NAD+ <=> Pyruvate + NADH + H+ (R00703, EC 1.1.1.27). Catalysed by L-lactate dehydrogenase: CXIVA_19490.
- (S)-Lactate <=> (R)-Lactate (R01450, EC 5.1.2.1). Catalysed by lactate racemase: CXIVA_03220.
- (S)-Lactate => Pyruvate. (S)-Lactate + 2 NAD+ + 2 Reduced ferredoxin <=> Pyruvate + 2 NADH + 2 Oxidized ferredoxin (R13050, EC 1.1.1.436). Catalysed by lactate dehydrogenase (NAD+,ferredoxin) subunit LctD: CXIVA_02370.
- Acetaldehyde <=> Acetate. Acetaldehyde + NAD+ + H2O <=> Acetate + NADH + H+ (R00710, EC 1.2.1.3). Catalysed by aldehyde dehydrogenase (NAD+): CXIVA_06100.
- Ethanol <=> Acetaldehyde. Ethanol + NAD+ <=> Acetaldehyde + NADH + H+ (R00754, EC 1.1.1.1). Catalysed by alcohol dehydrogenase: EutG (CXIVA_06080).
- (R)-S-Lactoylglutathione => (R)-Lactate. (R)-S-Lactoylglutathione + H2O <=> Glutathione + (R)-Lactate (R01736, EC 3.1.2.6). Catalysed by hydroxyacylglutathione hydrolase: GloB (CXIVA_08440).
- Methylglyoxal => Pyruvate. Methylglyoxal + NAD+ + H2O <=> Pyruvate + NADH + H+ (R00203, EC 1.2.1.22). Catalysed by lactaldehyde dehydrogenase / glycolaldehyde dehydrogenase: PutA (CXIVA_16010).
- (S)-Lactaldehyde => (S)-Lactate. (S)-Lactaldehyde + NAD+ + H2O <=> (S)-Lactate + NADH + H+ (R01446, EC 1.2.1.22). Catalysed by lactaldehyde dehydrogenase / glycolaldehyde dehydrogenase: PutA.
- (R)-S-Lactoylglutathione <=> Methylglyoxal. (R)-S-Lactoylglutathione <=> Glutathione + Methylglyoxal (R02530, EC 4.4.1.5). Catalysed by lactoylglutathione lyase: CXIVA_07260, CXIVA_16870.

[Compounds on the reference map, across all species]
Pyruvate; Acetyl-CoA; Acetate; Oxaloacetate; Succinate; Formate; Thiamin diphosphate; Phosphoenolpyruvate; Malonyl-CoA; Acetaldehyde; Fumarate; (S)-Malate; (S)-Lactate; Acetyl phosphate; (R)-Lactate; Acetoacetyl-CoA; (S)-Lactaldehyde; Ethanol; Methylglyoxal; (R)-Lactaldehyde; (R)-2-Hydroxybutane-1,2,4-tricarboxylate; (R)-2-Ethylmalate; alpha-Isopropylmalate; Acetylenedicarboxylate; (R)-S-Lactoylglutathione; 2-Hydroxyethylenedicarboxylate; 2-(alpha-Hydroxyethyl)thiamine diphosphate; Acetyl adenylate; 2-Propylmalate; Enzyme N6-(lipoyl)lysine; Enzyme N6-(dihydrolipoyl)lysine; [Dihydrolipoyllysine-residue acetyltransferase] S-acetyldihydrolipoyllysine

[Modules complete in this genome]
- Phosphate acetyltransferase-acetate kinase pathway, acetyl-CoA => acetate (M00579)
- Pyruvate oxidation, pyruvate => acetyl-CoA (M00307)

[Related pathways]
- Glycolysis / Gluconeogenesis; Citrate cycle (TCA cycle); Fatty acid biosynthesis; Alanine, aspartate and glutamate metabolism; Glycine, serine and threonine metabolism; Valine, leucine and isoleucine biosynthesis; Lysine biosynthesis; Glyoxylate and dicarboxylate metabolism; Propanoate metabolism; Butanoate metabolism; Nicotinate and nicotinamide metabolism
